Fischerella-sp-NIES-3754 (paromita98/RECONSTRUCTION-OF-GENOME-SCALE-METABOLIC-MODEL), a genome-scale metabolic model of an organism or community that the file does not name: subsystems with one or two reactions (part 5 of 5)

bacteriochlorophyll c biosynthesis
- H+ + NADPH + Divinyl chlorophyllide a -> NADP + Chlorophyllide in the cytosol. chlorophyllide-a:NADP+ oxidoreductase (EC 1.3.1.75), encoded by NZ_AP017305_1_3531330_3532202.
- H+ + NADPH + Divinylprotochlorophyllide -> NADP + Protochlorophyllide in the cytosol. chlorophyllide-a:NADP+ oxidoreductase (EC 1.3.1.75), encoded by NZ_AP017305_1_3531330_3532202.

bacteriochlorophyll e biosynthesis
- H+ + NADPH + Divinyl chlorophyllide a -> NADP + Chlorophyllide in the cytosol. chlorophyllide-a:NADP+ oxidoreductase (EC 1.3.1.75), encoded by NZ_AP017305_1_3531330_3532202.
- H+ + NADPH + Divinylprotochlorophyllide -> NADP + Protochlorophyllide in the cytosol. chlorophyllide-a:NADP+ oxidoreductase (EC 1.3.1.75), encoded by NZ_AP017305_1_3531330_3532202.

chlorophyll cycle
- H+ + Phytyl diphosphate + Chlorophyllide <-> PPi + Chlorophyll a in the cytosol. chlorophyllide-a:phytyl-diphosphate phytyltransferase (EC 2.5.1.62), encoded by NZ_AP017305_1_2495742_2496680.
- Phytyl diphosphate + Chlorophyllide b <-> PPi + H+ + Chlorophyll b in the cytosol. chlorophyllide-b:phytyl-diphosphate phytyltransferase (EC 2.5.1.62), encoded by NZ_AP017305_1_2495742_2496680.

chlorophyll a biosynthesis III
- H+ + Phytyl diphosphate + Chlorophyllide <-> PPi + Chlorophyll a in the cytosol. chlorophyllide-a:phytyl-diphosphate phytyltransferase (EC 2.5.1.62), encoded by NZ_AP017305_1_2495742_2496680.
- Phytyl diphosphate + Chlorophyllide b <-> PPi + H+ + Chlorophyll b in the cytosol. chlorophyllide-b:phytyl-diphosphate phytyltransferase (EC 2.5.1.62), encoded by NZ_AP017305_1_2495742_2496680.

chlorophyll a2 biosynthesis
- H+ + Phytyl diphosphate + Chlorophyllide <-> PPi + Chlorophyll a in the cytosol. chlorophyllide-a:phytyl-diphosphate phytyltransferase (EC 2.5.1.62), encoded by NZ_AP017305_1_2495742_2496680.
- Phytyl diphosphate + Chlorophyllide b <-> PPi + H+ + Chlorophyll b in the cytosol. chlorophyllide-b:phytyl-diphosphate phytyltransferase (EC 2.5.1.62), encoded by NZ_AP017305_1_2495742_2496680.

chlorophyll b2 biosynthesis
- H+ + Phytyl diphosphate + Chlorophyllide <-> PPi + Chlorophyll a in the cytosol. chlorophyllide-a:phytyl-diphosphate phytyltransferase (EC 2.5.1.62), encoded by NZ_AP017305_1_2495742_2496680.
- Phytyl diphosphate + Chlorophyllide b <-> PPi + H+ + Chlorophyll b in the cytosol. chlorophyllide-b:phytyl-diphosphate phytyltransferase (EC 2.5.1.62), encoded by NZ_AP017305_1_2495742_2496680.

taxol biosynthesis
- H+ + O2 + NADPH + Taxa-4(20),11(12)-dien-5alpha-ol -> H2O + NADP + Taxa-4(20),11(12)-dien-5alpha,13alpha-diol in the cytosol. Taxa-4(20),11-dien-5alpha-ol,NADPH:oxygen oxidoreductase (13alpha-hyroxylating) (EC 1.14.14.106, 1.14.13.77), encoded by NZ_AP017305_1_4520743_4522032.

neoxanthin biosynthesis
- Violaxanthin <-> Neoxanthin in the cytosol. violaxanthin-neoxanthin isomerase (epoxide-opening) (EC 5.3.99.9), no gene assigned.
- 9'-cis-Neoxanthin <-> 9-cis-Violaxanthin in the cytosol. violaxanthin-neoxanthin isomerase (epoxide-opening) (EC 5.3.99.9), no gene assigned.

sulfoacetaldehyde degradation II
- H2O + NAD + Sulfoacetaldehyde <-> 2 H+ + NADH + Sulfoacetate in the cytosol. sulfoacetaldehyde:NAD+ oxidoreductase (EC 1.2.1.73), encoded by NZ_AP017305_1_5583304_5581871.

vitamin E biosynthesis (tocopherols)
- S-Adenosyl-L-methionine + gamma-Tocopherol -> H+ + S-Adenosyl-homocysteine + Vitamin E in the cytosol. S-adenosyl-L-methionine:gamma-tocopherol 5-O-methyltransferase (EC 2.1.1.95), encoded by NZ_AP017305_1_1892397_1893086.
- S-Adenosyl-L-methionine + delta-Tocopherol -> H+ + S-Adenosyl-homocysteine + beta-Tocopherol in the cytosol. S-adenosyl-L-methionine:delta-tocopherol 5-O-methyltransferase (EC 2.1.1.95), encoded by NZ_AP017305_1_1892397_1893086.

vitamin E biosynthesis (tocotrienols)
- S-Adenosyl-L-methionine + gamma-Tocopherol -> H+ + S-Adenosyl-homocysteine + Vitamin E in the cytosol. S-adenosyl-L-methionine:gamma-tocopherol 5-O-methyltransferase (EC 2.1.1.95), encoded by NZ_AP017305_1_1892397_1893086.
- S-Adenosyl-L-methionine + delta-Tocopherol -> H+ + S-Adenosyl-homocysteine + beta-Tocopherol in the cytosol. S-adenosyl-L-methionine:delta-tocopherol 5-O-methyltransferase (EC 2.1.1.95), encoded by NZ_AP017305_1_1892397_1893086.

nonaprenyl diphosphate biosynthesis I
- Isopentenyldiphosphate + Farnesylfarnesylgeraniol -> PPi + H+ + Solanesyl diphosphate in the cytosol. (E)-octaprenyl-diphosphate:isopentenyl-diphosphate octaprenyltranstransferase (EC 2.5.1.84), no gene assigned.
- 7 Isopentenyldiphosphate + Geranyldiphosphate -> 7 PPi + 7 H+ + Solanesyl diphosphate in the cytosol. geranyl-diphosphate:isopentenyl-diphosphate transtransferase (adding 7 isopentenyl units) (EC 2.5.1.84), no gene assigned.

nonaprenyl diphosphate biosynthesis II
- Isopentenyldiphosphate + Farnesylfarnesylgeraniol -> PPi + H+ + Solanesyl diphosphate in the cytosol. (E)-octaprenyl-diphosphate:isopentenyl-diphosphate octaprenyltranstransferase (EC 2.5.1.84), no gene assigned.
- 5 Isopentenyldiphosphate + Geranylgeranyl diphosphate -> 5 PPi + 5 H+ + Solanesyl diphosphate in the cytosol. geranylgeranyl-diphosphate:isopentenyl-diphosphate transtransferase (adding 5 isopentenyl units) (EC 2.5.1.85), no gene assigned.

uracil degradation III
- 2 H+ + Carbamate <-> CO2 + NH3 in the cytosol. carbamate hydro-lyase (EC 4.2.1.104), no gene assigned.
- H+ + NADPH + 3-Oxopropanoate -> NADP + Hydracrylic acid in the cytosol. 3-hydroxypropionate:NADP+ oxidoreductase (EC 1.1.1.298), encoded by NZ_AP017305_1_2848378_2849109.

diploterol and cycloartenol biosynthesis
- Supraene -> Diploptene in the cytosol. squalene mutase (cyclizing) (EC 5.4.99.17), encoded by NZ_AP017305_1_3082590_3084425.
- H2O + Supraene -> 22-Hopanol in the cytosol. squalene mutase (cyclizing) (EC 4.2.1.129), encoded by NZ_AP017305_1_3082590_3084425.

hopanoid biosynthesis (bacteria)
- Supraene -> Diploptene in the cytosol. squalene mutase (cyclizing) (EC 5.4.99.17), encoded by NZ_AP017305_1_3082590_3084425.
- H2O + Supraene -> 22-Hopanol in the cytosol. squalene mutase (cyclizing) (EC 4.2.1.129), encoded by NZ_AP017305_1_3082590_3084425.

3-methylthiopropanoate biosynthesis
- O2 + 1,2-dihydroxy-3-keto-5-methylthiopentene -> H+ + Formate + CO + 3-Methylthiopropionate in the cytosol. 1,2-dihydroxy-5-(methylthio)pent-1-en-3-one:oxygen oxidoreductase (formate- and CO-forming) (EC 1.13.11.53), no gene assigned.

candicidin biosynthesis
- Acetyl-CoA + carboxybiotin -> Malonyl-CoA + BIOT in the cytosol. Acetyl-CoA carbon-dioxide ligase (EC 2.1.3.15), encoded by NZ_AP017305_1_4002499_4003344 and NZ_AP017305_1_695781_696740.
- Acetyl-CoA + Carboxybiotin-carboxyl-carrier protein -> Malonyl-CoA + Holo-[carboxylase] in the cytosol. Acetyl-CoA:carbon-dioxide ligase (ADP-forming) (EC 2.1.3.15), encoded by NZ_AP017305_1_4002499_4003344 and NZ_AP017305_1_695781_696740.

fatty acid biosynthesis (plant mitochondria)
- Malonyl-CoA + ACP -> CoA + Malonyl-acyl-carrierprotein- in the cytosol. Malonyl-CoA:[acyl-carrier-protein] S-malonyltransferase (EC 2.3.1.39), no gene assigned.

mupirocin biosynthesis
- Malonyl-CoA + ACP -> CoA + Malonyl-acyl-carrierprotein- in the cytosol. Malonyl-CoA:[acyl-carrier-protein] S-malonyltransferase (EC 2.3.1.39), no gene assigned.

bryostatin biosynthesis
- Malonyl-CoA + ACP -> CoA + Malonyl-acyl-carrierprotein- in the cytosol. Malonyl-CoA:[acyl-carrier-protein] S-malonyltransferase (EC 2.3.1.39), no gene assigned.

pederin biosynthesis
- Malonyl-CoA + ACP -> CoA + Malonyl-acyl-carrierprotein- in the cytosol. Malonyl-CoA:[acyl-carrier-protein] S-malonyltransferase (EC 2.3.1.39), no gene assigned.

PWY-8438
- Malonyl-CoA + ACP -> CoA + Malonyl-acyl-carrierprotein- in the cytosol. Malonyl-CoA:[acyl-carrier-protein] S-malonyltransferase (EC 2.3.1.39), no gene assigned.

L-homocysteine biosynthesis
- O-Acetyl-L-serine + H2S2O3 + trdrd -> H+ + Acetate + Sulfite + L-Cysteine + trdox in the cytosol. O3-acetyl-L-serine:thiosulfate 2-amino-2-carboxyethyltransferase (reducing, L-cysteine-forming) (EC 2.5.1.47), encoded by NZ_AP017305_1_3007433_3006501 or NZ_AP017305_1_563654_564577.

L-glutamate biosynthesis V
- 2 H+ + 2-Oxoglutarate + L-Glutamine + 2 Reducedferredoxin -> 2 L-Glutamate + 2 Oxidizedferredoxin in the cytosol. L-Glutamate:ferredoxin oxidoreductase (transaminating) (EC 1.4.7.1), encoded by NZ_AP017305_1_208326_212876.

hydrogen oxidation II (aerobic, NAD)
- NAD + H2 <-> H+ + NADH in the cytosol. Hydrogen:NAD+ oxidoreductase (EC 1.12.1.2), encoded by NZ_AP017305_1_1762082_1760646 and NZ_AP017305_1_4293655_4295205.

hydrogen production II
- NAD + H2 <-> H+ + NADH in the cytosol. Hydrogen:NAD+ oxidoreductase (EC 1.12.1.2), encoded by NZ_AP017305_1_1762082_1760646 and NZ_AP017305_1_4293655_4295205.

nitrate reduction VI (assimilatory)
- 8 H+ + Nitrite + 6 Reducedferredoxin -> 2 H2O + NH3 + 6 Oxidizedferredoxin in the cytosol. Ammonia:ferredoxin oxidoreductase (EC 1.7.7.1), encoded by NZ_AP017305_1_117138_115792 or NZ_AP017305_1_2947478_2945901.

reductive monocarboxylic acid cycle
- H+ + CO2 + Acetyl-CoA + 2 Reducedferredoxin <-> Pyruvate + CoA + 2 Oxidizedferredoxin in the cytosol. pyruvate ferredoxin oxidoreductase (EC 1.2.7.1), no gene assigned.

PWY-8275
- H+ + CO2 + Acetyl-CoA + 2 Reducedferredoxin <-> Pyruvate + CoA + 2 Oxidizedferredoxin in the cytosol. pyruvate ferredoxin oxidoreductase (EC 1.2.7.1), no gene assigned.

PYR-ACCOA-FROX
- H+ + CO2 + Acetyl-CoA + 2 Reducedferredoxin <-> Pyruvate + CoA + 2 Oxidizedferredoxin in the cytosol. pyruvate ferredoxin oxidoreductase (EC 1.2.7.1), no gene assigned.

NADH to cytochrome bo oxidase electron transfer II
- H+ + NADH + Q -> NAD + QH2 in the cytosol. NADH:ubiquinone oxidoreductase (EC 1.6.5.9), encoded by (NZ_AP017305_1_1422568_1421348 or NZ_AP017305_1_3721052_3722206 or NZ_AP017305_1_4397367_4396132 or NZ_AP017305_1_58048_59544) and NZ_AP017305_1_3435834_3434923 and NZ_AP017305_1_4293958_4295202 and NZ_AP017305_1_55696_57768.

NADH to cytochrome bd oxidase electron transfer II
- H+ + NADH + Q -> NAD + QH2 in the cytosol. NADH:ubiquinone oxidoreductase (EC 1.6.5.9), encoded by (NZ_AP017305_1_1422568_1421348 or NZ_AP017305_1_3721052_3722206 or NZ_AP017305_1_4397367_4396132 or NZ_AP017305_1_58048_59544) and NZ_AP017305_1_3435834_3434923 and NZ_AP017305_1_4293958_4295202 and NZ_AP017305_1_55696_57768.

nitrate reduction VIIIb (dissimilatory)
- H+ + NADH + Q -> NAD + QH2 in the cytosol. NADH:ubiquinone oxidoreductase (EC 1.6.5.9), encoded by (NZ_AP017305_1_1422568_1421348 or NZ_AP017305_1_3721052_3722206 or NZ_AP017305_1_4397367_4396132 or NZ_AP017305_1_58048_59544) and NZ_AP017305_1_3435834_3434923 and NZ_AP017305_1_4293958_4295202 and NZ_AP017305_1_55696_57768.

menaquinol-4 biosynthesis II
- H+ + NADH + Q -> NAD + QH2 in the cytosol. NADH:ubiquinone oxidoreductase (EC 1.6.5.9), encoded by (NZ_AP017305_1_1422568_1421348 or NZ_AP017305_1_3721052_3722206 or NZ_AP017305_1_4397367_4396132 or NZ_AP017305_1_58048_59544) and NZ_AP017305_1_3435834_3434923 and NZ_AP017305_1_4293958_4295202 and NZ_AP017305_1_55696_57768.

palmitoleate biosynthesis IV (fungi and animals)
- 2 H+ + O2 + strcoa + 2 Ferrocytochrome b5 -> 2 H2O + Oleoyl-CoA + 2 Ferricytochrome b5 in the cytosol. MGDG specific palmitate delta-7 desaturase  [SP:A8J015_CHLRE] (EC 1.14.19.1), encoded by NZ_AP017305_1_1755243_1754449 or NZ_AP017305_1_4361631_4360933.

sorgoleone biosynthesis
- 2 H+ + O2 + strcoa + 2 Ferrocytochrome b5 -> 2 H2O + Oleoyl-CoA + 2 Ferricytochrome b5 in the cytosol. MGDG specific palmitate delta-7 desaturase  [SP:A8J015_CHLRE] (EC 1.14.19.1), encoded by NZ_AP017305_1_1755243_1754449 or NZ_AP017305_1_4361631_4360933.

starch degradation IV
- H2O + Cyclomaltodextrin <-> Maltodextrin in the cytosol. Cyclomaltodextrin dextrin-hydrolase (decyclizing) (EC 3.2.1.54, 3.2.1.12, 3.2.1.13), encoded by NZ_AP017305_1_2616581_2615295.

L-selenocysteine biosynthesis I (bacteria)
- ATP + L-Serine + tRNA(Ser) <-> PPi + 2 H+ + AMP + L-Seryl-tRNA(Ser) in the cytosol. L-Serine:tRNA(Ser) ligase (AMP-forming) (EC 6.1.1.11), encoded by NZ_AP017305_1_4315683_4314406.

L-selenocysteine biosynthesis II (archaea and eukaryotes)
- ATP + L-Serine + tRNA(Ser) <-> PPi + 2 H+ + AMP + L-Seryl-tRNA(Ser) in the cytosol. L-Serine:tRNA(Ser) ligase (AMP-forming) (EC 6.1.1.11), encoded by NZ_AP017305_1_4315683_4314406.

queuosine biosynthesis
- Base Q + tRNA guanine <-> H+ + Guanine + tRNA queuine in the cytosol. tRNA-guanine:queuine tRNA-ribosyltransferase (EC 2.4.2.29), encoded by NZ_AP017305_1_4838363_4837287.

queuosine biosynthesis III (queuosine salvage)
- Base Q + tRNA guanine <-> H+ + Guanine + tRNA queuine in the cytosol. tRNA-guanine:queuine tRNA-ribosyltransferase (EC 2.4.2.29), encoded by NZ_AP017305_1_4838363_4837287.

phytochelatins biosynthesis
- GSH + [Glu(-Cys)]n-Gly <-> Glycine + [Glu(-Cys)]n+1-Gly in the cytosol. Glutathione:poly(4-glutamyl-cysteinyl)glycine 4-glutamylcysteinyltransferase (EC 2.3.2.15), no gene assigned.

firefly bioluminescence
- O2 + ATP + Photinus luciferin -> PPi + 2 H+ + CO2 + AMP + Oxidized Photinus luciferin + hn in the cytosol. Photinus-luciferin:oxygen 4-oxidoreductase(decarboxylating,ATP-hydrolysing) (EC 1.13.12.7), encoded by NZ_AP017305_1_2113994_2120011.

galactolipid biosynthesis I
- UDP-galactose + MGDG <-> UDP + DGDG in the cytosol. rxn06700 (EC 2.4.1.241), encoded by NZ_AP017305_1_5077936_5076797.

galactolipid biosynthesis II
- UDP-galactose + MGDG <-> UDP + DGDG in the cytosol. rxn06700 (EC 2.4.1.241), encoded by NZ_AP017305_1_5077936_5076797.

gala-series glycosphingolipids biosynthesis
- UDP-galactose + MGDG <-> UDP + DGDG in the cytosol. rxn06700 (EC 2.4.1.241), encoded by NZ_AP017305_1_5077936_5076797.

nitrogen fixation I (ferredoxin)
- 16 H2O + 16 ATP + 8 Reducedferredoxin + N2 -> 16 Phosphate + 6 H+ + 2 NH3 + 16 ADP + 8 Oxidizedferredoxin + H2 in the cytosol. reduced ferredoxin:dinitrogen oxidoreductase (ATP-hydrolysing) (EC 1.18.6.1), encoded by (NZ_AP017305_1_2796458_2797891 or NZ_AP017305_1_2800358_2801638) and (NZ_AP017305_1_2798076_2799608 or NZ_AP017305_1_2801752_2803059).
- 8 H2O + 8 ATP + 4 Reducedferredoxin + Ethyne -> 8 Phosphate + 4 H+ + 8 ADP + 4 Oxidizedferredoxin + H2 + Ethylene in the cytosol. reduced ferredoxin:acetylene oxidoreductase (ATP-hydrolysing) (EC 1.18.6.1), encoded by (NZ_AP017305_1_2796458_2797891 or NZ_AP017305_1_2800358_2801638) and (NZ_AP017305_1_2798076_2799608 or NZ_AP017305_1_2801752_2803059).

nitrogen fixation II (flavodoxin)
- 16 H2O + 16 ATP + N2 + 4 Reduced flavodoxin -> 16 Phosphate + 18 H+ + 2 NH3 + 16 ADP + H2 + 4 Oxidized flavodoxin in the cytosol. Reduced flavodoxin:dinitrogen oxidoreductase (ATP-hydrolysing) (EC 1.19.6.1), encoded by (NZ_AP017305_1_2796458_2797891 or NZ_AP017305_1_2800382_2801647) and NZ_AP017305_1_2798073_2799608.

atrazine degradation III
- H2O + Atrazine <-> H+ + Cl- + Hydroxyatrazine in the cytosol. Atrazine chlorohydrolase (EC 3.8.1.8), no gene assigned.

hydrogen production VI
- H+ + Acetyl-CoA + H4MPT -> CoA + CO + 5-Methyl-H4MPT in the cytosol. carbon monoxide dehydrogenase/acetyl-CoA synthase (CODH/ACS) (EC 1.2.7.4), no gene assigned. Closed in the default model.
- H2O + CO + 2 Oxidizedferredoxin <-> 3 H+ + CO2 + 2 Reducedferredoxin in the cytosol. carbon-monoxide,water:ferredoxin oxidoreductase (EC 1.2.7.4), no gene assigned.

lovastatin biosynthesis
- 18 H+ + 11 NADPH + S-Adenosyl-L-methionine + Acetyl-CoA + 8 Malonyl-CoA -> 6 H2O + 8 CO2 + 11 NADP + 9 CoA + S-Adenosyl-homocysteine + Dihydromonacolin L in the cytosol. acyl-CoA:malonyl-CoA C-acyltransferase (decarboxylating, oxoacyl- and enoyl-reducing, thioester-hydrolysing) (EC 2.3.1.161), encoded by NZ_AP017305_1_2100619_2103834 or NZ_AP017305_1_2109151_2112522 or NZ_AP017305_1_2114000_2120422 or NZ_AP017305_1_2117219_2120425 or NZ_AP017305_1_2127008_2130166 or NZ_AP017305_1_2147647_2150895.

germacrene biosynthesis
- Farnesyldiphosphate <-> PPi + H+ + (+)-Germacrene A in the cytosol. 2-trans,6-trans-farnesyl-diphosphate diphosphate-lyase (germacrene-A-forming) (EC 4.2.3.23), encoded by NZ_AP017305_1_4340255_4339293.

costunolide biosynthesis
- Farnesyldiphosphate <-> PPi + H+ + (+)-Germacrene A in the cytosol. 2-trans,6-trans-farnesyl-diphosphate diphosphate-lyase (germacrene-A-forming) (EC 4.2.3.23), encoded by NZ_AP017305_1_4340255_4339293.

delta-guaiene biosynthesis
- Farnesyldiphosphate <-> PPi + H+ + (+)-Germacrene A in the cytosol. 2-trans,6-trans-farnesyl-diphosphate diphosphate-lyase (germacrene-A-forming) (EC 4.2.3.23), encoded by NZ_AP017305_1_4340255_4339293.

PWY0-501-1
- Octanoyl-ACP + Apoprotein -> H+ + ACP + Protein N6-(octanoyl)lysine in the cytosol. octanoyl-[acp]:protein N6-octanoyltransferase (EC 2.3.1.181), no gene assigned.

lipoate biosynthesis and incorporation I
- Octanoyl-ACP + Apoprotein -> H+ + ACP + Protein N6-(octanoyl)lysine in the cytosol. octanoyl-[acp]:protein N6-octanoyltransferase (EC 2.3.1.181), no gene assigned.

lipoate biosynthesis and incorporation III (Bacillus)
- Octanoyl-ACP + Apoprotein -> H+ + ACP + Protein N6-(octanoyl)lysine in the cytosol. octanoyl-[acp]:protein N6-octanoyltransferase (EC 2.3.1.181), no gene assigned.

lipoate biosynthesis and incorporation (yeast)
- Octanoyl-ACP + Apoprotein -> H+ + ACP + Protein N6-(octanoyl)lysine in the cytosol. octanoyl-[acp]:protein N6-octanoyltransferase (EC 2.3.1.181), no gene assigned.

albaflavenone biosynthesis
- Farnesyldiphosphate <-> PPi + H+ + epi-Isozizaene in the cytosol. (2E,6E)-farnesyl-diphosphate diphosphate-lyase [(+)-epi-isozizaene-forming] (EC 4.2.3.37), no gene assigned.

glycogen biosynthesis II (from UDP-D-Glucose)
- branching glycogen -> Glycogen in the cytosol. 1,4-alpha-glucan branching enzyme (glycogen -> bglycogen) (EC 2.4.1.18), encoded by NZ_AP017305_1_658575_656341.
- Amylose <-> Glycogen in the cytosol. 1,4-alpha-glucan branching enzyme (EC 2.4.1.18), encoded by NZ_AP017305_1_658575_656341.

2-O-alpha-mannosyl-D-glycerate degradation
- ATP + Glycerate -> H+ + ADP + 2-Phospho-D-glycerate in the cytosol. ATP:(R)-glycerate 2-phosphotransferase (EC 2.7.1.165), no gene assigned.

octaprenyl diphosphate biosynthesis
- Farnesyldiphosphate + 5 Isopentenyldiphosphate -> 5 PPi + 5 H+ + Farnesylfarnesylgeraniol in the cytosol. (2E,6E)-farnesyl-diphosphate:isopentenyl-diphosphate farnesyltranstransferase (adding 5 isopentenyl units) (EC 2.5.1.90), no gene assigned.

pyruvate to cytochrome bo oxidase electron transfer
- H2O + Pyruvate + Ubiquinone-8 -> CO2 + Acetate + Ubiquinol-8 in the cytosol. pyruvic (cytochrome b1) dehydrogenase (EC 1.2.5.1, 1.2.2.2), encoded by NZ_AP017305_1_3152831_3154573.

pyruvate to cytochrome bd oxidase electron transfer
- H2O + Pyruvate + Ubiquinone-8 -> CO2 + Acetate + Ubiquinol-8 in the cytosol. pyruvic (cytochrome b1) dehydrogenase (EC 1.2.5.1, 1.2.2.2), encoded by NZ_AP017305_1_3152831_3154573.

acetoin degradation
- NAD + CoA + ACTN -> H+ + NADH + Acetyl-CoA + Acetaldehyde in the cytosol. acetyl-CoA:acetoin O-acetyltransferase (EC 2.3.1.190), encoded by NZ_AP017305_1_4515813_4516844.

all-trans-decaprenyl diphosphate biosynthesis
- Farnesyldiphosphate + 7 Isopentenyldiphosphate -> 7 PPi + 7 H+ + all trans Decaprenyl diphosphate in the cytosol. (2E,6E)-farnesyl-diphosphate:isopentenyl-diphosphate farnesyltranstransferase (adding 7 isopentenyl units) (EC 2.5.1.91), no gene assigned.

ubiquinol-10 biosynthesis (eukaryotic)
- Farnesyldiphosphate + 7 Isopentenyldiphosphate -> 7 PPi + 7 H+ + all trans Decaprenyl diphosphate in the cytosol. (2E,6E)-farnesyl-diphosphate:isopentenyl-diphosphate farnesyltranstransferase (adding 7 isopentenyl units) (EC 2.5.1.91), no gene assigned.

trehalose biosynthesis V
- H2O + maltooligosyltrehalose -> TRHL + Maltopentaose in the cytosol. maltooligosyltrehalose trehalohydrolase (EC 3.2.1.141), encoded by NZ_AP017305_1_5041825_5043459.
- H2O + Glycogen -> Maltose + Amylotriose in the extracellular space. debranching enzyme, glycogen α-1,6-glucanohydrolase (EC 3.2.1.68), encoded by NZ_AP017305_1_5039339_5041414.

L-malate degradation I
- H+ + L-Malate -> CO2 + L-Lactate in the cytosol. malolactic enzyme (EC 4.1.1.101), encoded by NZ_AP017305_1_3159611_3160846.

hexaprenyl diphosphate biosynthesis
- Farnesyldiphosphate + 3 Isopentenyldiphosphate -> 3 PPi + 3 H+ + all-trans-Hexaprenyl diphosphate in the cytosol. (2E,6E)-farnesyl-diphosphate:isopentenyl-diphosphate farnesyltranstransferase (adding 3 isopentenyl units) (EC 2.5.1.83), no gene assigned.

farnesene biosynthesis
- Farnesyldiphosphate -> PPi + H+ + beta-Farnesene in the cytosol. (2E,6E)-farnesyl-diphosphate diphosphate-lyase [(E)-beta-farnesene-forming] (EC 4.2.3.47), encoded by NZ_AP017305_1_1535135_1533849.

L-homomethionine biosynthesis
- L-Methionine + 2-Oxo acid <-> H+ + 4-methylthio 2-oxobutyrate + L-Amino acid in the cytosol. L-methionine:2-oxo-acid aminotransferase (EC 2.6.1.88), no gene assigned.

dimethylsulfoniopropanoate biosynthesis III (algae and phytoplankton)
- L-Methionine + 2-Oxo acid <-> H+ + 4-methylthio 2-oxobutyrate + L-Amino acid in the cytosol. L-methionine:2-oxo-acid aminotransferase (EC 2.6.1.88), no gene assigned.

trans-4-hydroxy-L-proline degradation I
- 2-Oxoglutarate + (2S,4R)-2-amino-4-hydroxypentanedioate <-> L-Glutamate + (2R)-2-hydroxy-4-oxopentanedioate in the cytosol. L-erythro-4-Hydroxyglutamate:2-oxoglutarate aminotransferase (EC 2.6.1.1), encoded by NZ_AP017305_1_3475754_3476911.
- (2R)-2-hydroxy-4-oxopentanedioate <-> Pyruvate + Glyoxalate in the cytosol. D-4-Hydroxy-2-oxoglutarate glyoxylate-lyase (EC 4.1.2.55, 4.1.2.14), no gene assigned.

mannitol degradation I
- NAD + D-mannitol-1-phosphate <-> H+ + NADH + 6-O-phosphonato-beta-D-fructofuranose in the cytosol. D-Mannitol-1-phosphate:NAD+ 5-oxidoreductase (EC 1.1.1.140), no gene assigned.

conversion of succinate to propanoate
- H+ + L-methylmalonyl-CoA -> CO2 + Propionyl-CoA in the cytosol. methylmalonyl-CoA carboxy-lyase (EC 4.1.1.9), encoded by NZ_AP017305_1_521548_522762.

hydrogen production I
- 3 H+ + NADH + 2 Reducedferredoxin -> NAD + 2 Oxidizedferredoxin + 2 H2 in the cytosol. electron bifurcating hydrogenase (NAD, ferredoxin) (EC 1.12.1.4), encoded by NZ_AP017305_1_4293655_4295205.

protective electron sinks in the thylakoid membrane (PSII to PTOX)
- 2 H2O [cytosol] + 4 H+ [cytosol] + hn [cytosol] + 2 (all-E)-2,3-dimethyl-5-(3,7,11,15,19,23,27,31,35-nonamethyl-2,6,10,14,18,22,26,30,34-hexatricontanonaenyl)-2,5-cyclohexadiene-1-4-dione [cytosol] -> O2 [cytosol] + 4 H+ [extracellular space] + 2 (all-E)-2,3-dimethyl-5-(3,7,11,15,19,23,27,31,35-nonamethyl-2,6,10,14,18,22,26,30,34-hexatricontanonaenyl)-1,4-benzenediol [cytosol]. H2O:plastoquinone reductase (light-dependent) (EC 1.10.3.9), encoded by NZ_AP017305_1_1739977_1741029 or NZ_AP017305_1_2641179_2642246 or NZ_AP017305_1_2700305_2701345 or NZ_AP017305_1_2701388_2702461 or NZ_AP017305_1_2707354_2708409 or NZ_AP017305_1_3056830_3055757 or NZ_AP017305_1_5103531_5104604 or NZ_AP017305_1_5106316_5107389 or NZ_AP017305_1_5516844_5517896 or NZ_AP017305_1_5624034_5625107.
- 2 H2O + 4 H+ + 4 hn + 2 Plastoquinone A -> O2 + 2 plastoquinol A in the cytosol. photosystem II (EC 1.10.3.9), encoded by NZ_AP017305_1_1739977_1741029 or NZ_AP017305_1_2641179_2642246 or NZ_AP017305_1_2700305_2701345 or NZ_AP017305_1_2701388_2702461 or NZ_AP017305_1_2707354_2708409 or NZ_AP017305_1_3056830_3055757 or NZ_AP017305_1_5103531_5104604 or NZ_AP017305_1_5106316_5107389 or NZ_AP017305_1_5516844_5517896 or NZ_AP017305_1_5624034_5625107.

tRNA splicing I
- H2O + ADP ribose 1''-phosphate -> Phosphate + ADPribose in the cytosol. ADP-ribose 1''-phosphate phosphohydrolase (EC 3.1.3.84), no gene assigned.

L-alanine biosynthesis III
- L-Cysteine + a [ThiI sulfur-carrier protein]-L-cysteine -> L-Alanine + a ThiI persulfide in the cytosol. RXN-9787 (EC 2.8.1.7), encoded by NZ_AP017305_1_147636_148766 or NZ_AP017305_1_2792998_2794131 or NZ_AP017305_1_2902841_2903971 or NZ_AP017305_1_4505123_4506310 or NZ_AP017305_1_4788247_4787030.
- 2 Reducedferredoxin + a ThiI persulfide + Adenylated-ThiS-Proteins -> AMP + 2 Oxidizedferredoxin + a [ThiI sulfur-carrier protein]-L-cysteine + C-terminal Gly-NH-CH(2)-C(O)SH residue in the cytosol. RXN-9788 (EC 2.8.1.7), encoded by NZ_AP017305_1_147636_148766 or NZ_AP017305_1_2792998_2794131 or NZ_AP017305_1_2902841_2903971 or NZ_AP017305_1_4505123_4506310 or NZ_AP017305_1_4788247_4787030.

molybdopterin biosynthesis
- L-Cysteine + a [ThiI sulfur-carrier protein]-L-cysteine -> L-Alanine + a ThiI persulfide in the cytosol. RXN-9787 (EC 2.8.1.7), encoded by NZ_AP017305_1_147636_148766 or NZ_AP017305_1_2792998_2794131 or NZ_AP017305_1_2902841_2903971 or NZ_AP017305_1_4505123_4506310 or NZ_AP017305_1_4788247_4787030.
- 2 Reducedferredoxin + a ThiI persulfide + Adenylated-ThiS-Proteins -> AMP + 2 Oxidizedferredoxin + a [ThiI sulfur-carrier protein]-L-cysteine + C-terminal Gly-NH-CH(2)-C(O)SH residue in the cytosol. RXN-9788 (EC 2.8.1.7), encoded by NZ_AP017305_1_147636_148766 or NZ_AP017305_1_2792998_2794131 or NZ_AP017305_1_2902841_2903971 or NZ_AP017305_1_4505123_4506310 or NZ_AP017305_1_4788247_4787030.

[2Fe-2S] iron-sulfur cluster biosynthesis
- L-Cysteine + a [ThiI sulfur-carrier protein]-L-cysteine -> L-Alanine + a ThiI persulfide in the cytosol. RXN-9787 (EC 2.8.1.7), encoded by NZ_AP017305_1_147636_148766 or NZ_AP017305_1_2792998_2794131 or NZ_AP017305_1_2902841_2903971 or NZ_AP017305_1_4505123_4506310 or NZ_AP017305_1_4788247_4787030.
- 2 Reducedferredoxin + a ThiI persulfide + Adenylated-ThiS-Proteins -> AMP + 2 Oxidizedferredoxin + a [ThiI sulfur-carrier protein]-L-cysteine + C-terminal Gly-NH-CH(2)-C(O)SH residue in the cytosol. RXN-9788 (EC 2.8.1.7), encoded by NZ_AP017305_1_147636_148766 or NZ_AP017305_1_2792998_2794131 or NZ_AP017305_1_2902841_2903971 or NZ_AP017305_1_4505123_4506310 or NZ_AP017305_1_4788247_4787030.

tRNA-uridine 2-thiolation and selenation (bacteria)
- L-Cysteine + a [ThiI sulfur-carrier protein]-L-cysteine -> L-Alanine + a ThiI persulfide in the cytosol. RXN-9787 (EC 2.8.1.7), encoded by NZ_AP017305_1_147636_148766 or NZ_AP017305_1_2792998_2794131 or NZ_AP017305_1_2902841_2903971 or NZ_AP017305_1_4505123_4506310 or NZ_AP017305_1_4788247_4787030.
- 2 Reducedferredoxin + a ThiI persulfide + Adenylated-ThiS-Proteins -> AMP + 2 Oxidizedferredoxin + a [ThiI sulfur-carrier protein]-L-cysteine + C-terminal Gly-NH-CH(2)-C(O)SH residue in the cytosol. RXN-9788 (EC 2.8.1.7), encoded by NZ_AP017305_1_147636_148766 or NZ_AP017305_1_2792998_2794131 or NZ_AP017305_1_2902841_2903971 or NZ_AP017305_1_4505123_4506310 or NZ_AP017305_1_4788247_4787030.

bis(guanylyl molybdopterin) cofactor sulfurylation
- L-Cysteine + a [ThiI sulfur-carrier protein]-L-cysteine -> L-Alanine + a ThiI persulfide in the cytosol. RXN-9787 (EC 2.8.1.7), encoded by NZ_AP017305_1_147636_148766 or NZ_AP017305_1_2792998_2794131 or NZ_AP017305_1_2902841_2903971 or NZ_AP017305_1_4505123_4506310 or NZ_AP017305_1_4788247_4787030.
- 2 Reducedferredoxin + a ThiI persulfide + Adenylated-ThiS-Proteins -> AMP + 2 Oxidizedferredoxin + a [ThiI sulfur-carrier protein]-L-cysteine + C-terminal Gly-NH-CH(2)-C(O)SH residue in the cytosol. RXN-9788 (EC 2.8.1.7), encoded by NZ_AP017305_1_147636_148766 or NZ_AP017305_1_2792998_2794131 or NZ_AP017305_1_2902841_2903971 or NZ_AP017305_1_4505123_4506310 or NZ_AP017305_1_4788247_4787030.

cytidylyl molybdenum cofactor sulfurylation
- L-Cysteine + a [ThiI sulfur-carrier protein]-L-cysteine -> L-Alanine + a ThiI persulfide in the cytosol. RXN-9787 (EC 2.8.1.7), encoded by NZ_AP017305_1_147636_148766 or NZ_AP017305_1_2792998_2794131 or NZ_AP017305_1_2902841_2903971 or NZ_AP017305_1_4505123_4506310 or NZ_AP017305_1_4788247_4787030.
- 2 Reducedferredoxin + a ThiI persulfide + Adenylated-ThiS-Proteins -> AMP + 2 Oxidizedferredoxin + a [ThiI sulfur-carrier protein]-L-cysteine + C-terminal Gly-NH-CH(2)-C(O)SH residue in the cytosol. RXN-9788 (EC 2.8.1.7), encoded by NZ_AP017305_1_147636_148766 or NZ_AP017305_1_2792998_2794131 or NZ_AP017305_1_2902841_2903971 or NZ_AP017305_1_4505123_4506310 or NZ_AP017305_1_4788247_4787030.

5,6-dimethylbenzimidazole biosynthesis II (anaerobic)
- NADH + S-Adenosyl-L-methionine + AIR -> Phosphate + H+ + NH3 + NAD + Formate + L-Methionine + 5'-Deoxyadenosine + 5-hydroxybenzimidazole in the cytosol. 5-hydroxybenzimidazole synthase (EC 4.1.99.23), encoded by NZ_AP017305_1_4341597_4342952.

PWY-8095
- NADH + S-Adenosyl-L-methionine + AIR -> Phosphate + H+ + NH3 + NAD + Formate + L-Methionine + 5'-Deoxyadenosine + 5-hydroxybenzimidazole in the cytosol. 5-hydroxybenzimidazole synthase (EC 4.1.99.23), encoded by NZ_AP017305_1_4341597_4342952.

PWY-8096
- NADH + S-Adenosyl-L-methionine + AIR -> Phosphate + H+ + NH3 + NAD + Formate + L-Methionine + 5'-Deoxyadenosine + 5-hydroxybenzimidazole in the cytosol. 5-hydroxybenzimidazole synthase (EC 4.1.99.23), encoded by NZ_AP017305_1_4341597_4342952.

PWY-8097
- NADH + S-Adenosyl-L-methionine + AIR -> Phosphate + H+ + NH3 + NAD + Formate + L-Methionine + 5'-Deoxyadenosine + 5-hydroxybenzimidazole in the cytosol. 5-hydroxybenzimidazole synthase (EC 4.1.99.23), encoded by NZ_AP017305_1_4341597_4342952.

coenzyme B/coenzyme M regeneration IV (H2-dependent)
- CoM-S-S-CoB + 2 Oxidizedferredoxin + 2 H2 -> H+ + CoM + HTP + 2 Reducedferredoxin in the cytosol. H2:CoB-CoM heterodisulfide,ferredoxin reductase (EC 1.8.98.5), encoded by NZ_AP017305_1_1762079_1760643.

coenzyme B/coenzyme M regeneration III (coenzyme F420-dependent)
- CoM-S-S-CoB + 2 Oxidizedferredoxin + 2 Reduced coenzyme F420 -> H+ + CoM + HTP + 2 Reducedferredoxin + 2 Coenzyme F420 in the cytosol. coenzyme F420:CoB-CoM heterodisulfide,ferredoxin reductase (EC 1.8.98.4), no gene assigned.

coenzyme B/coenzyme M regeneration II (ferredoxin-dependent)
- 3 H+ + CoM-S-S-CoB + 2 Reducedferredoxin -> CoM + HTP + 2 Oxidizedferredoxin in the cytosol. ferredoxin:CoB-CoM heterodisulfide reductase (EC 1.8.7.3), no gene assigned.

coenzyme B/coenzyme M regeneration V (formate-dependent)
- H+ + 2 Formate + CoM-S-S-CoB + 2 Oxidizedferredoxin -> 2 CO2 + CoM + HTP + 2 Reducedferredoxin in the cytosol. formate:CoB-CoM heterodisulfide,ferredoxin reductase (EC 1.8.98.6), encoded by NZ_AP017305_1_2938060_2935838.

sulfoquinovosyl diacylglycerides and sulfoquinovosyl glycerol degradation
- H2O + 1-(6-sulfo-alpha-D-quinovosyl)glycerol -> Glycerol + 6-deoxy-6-sulfo-D-glucopyranose in the cytosol. sulfoquinovosidase (EC 3.2.1.199), no gene assigned.